metaCyc (sthiele/pyasp): 4-hydroxymandelate degradation
Organism: an organism or community that the file does not name
4 reactions.
The model file names no subsystems; reactions are grouped by the subsystem or pathway that their identifiers have in BiGG, VMH, KEGG or MetaCyc, so a group may be only a fragment of its pathway.

reaction | equation | compartment | EC | gene rule | PMID
HYDROXY-MANDELATE-RACEMASE-RXN: (S)-4-Hydroxymandelate racemase | (R)-4-hydroxymandelate: C8H7O4 <=> (S)-4-hydroxymandelate: C8H7O4 | CCO-CYTOSOL | - | - | -
HYDROXYBENZALDEHYDE-OXIDATION-NAD-RXN: 4-hydroxybenzaldehyde:NAD+ oxidoreductase | 4-hydroxybenzaldehyde: C7H6O2 + NAD+: C21H26N7O14P2 + H2O: H2O <=> 4-hydroxybenzoate: C7H5O3 + NADH: C21H27N7O14P2 + 2 H+: H | CCO-CYTOSOL | - | - | -
HYDROXYBENZALDEHYDE-OXIDATION-NADP-RXN: 4-Hydroxybenzaldehyde:NADP+ oxidoreductase | 4-hydroxybenzaldehyde: C7H6O2 + NADP+: C21H25N7O17P3 + H2O: H2O <=> 2 H+: H + 4-hydroxybenzoate: C7H5O3 + NADPH: C21H26N7O17P3 | CCO-CYTOSOL | - | - | -
HYDROXYBENZOYLFORMATE-DECARBOXYLASE-RXN: 4-Hydroxybenzoylformate carboxy-lyase | H+: H + p-hydroxybenzoylformate: C8H5O4 <=> 4-hydroxybenzaldehyde: C7H6O2 + CO2: CO2 | CCO-CYTOSOL | - | - | -